One subsystem of SRR9206025.asm1 (Gibbons-Lab/2021_microbiome_course_data), a genome-scale metabolic model of an organism or community that the file does not name: 73 reactions and 5 genes.
The model file names no subsystems; reactions are grouped by the subsystem or pathway that their identifiers have in BiGG, VMH, KEGG or MetaCyc, so a group may be only a fragment of its pathway.

- (R)-Propane-1,2-diol [extracellular space] ⇌ (R)-Propane-1,2-diol [periplasm]. (R)-Propane-1,2-diol transport via diffusion (extracellular to periplasm), no gene assigned. MetaNetX MNXR94683.
- 3 AMP [extracellular space] ⇌ 3 AMP [periplasm]. 3AMP transport via diffusion (extracellular to periplasm), no gene assigned. MetaNetX MNXR94857.
- 3 CMP [extracellular space] ⇌ 3 CMP [periplasm]. 3CMP transport via diffusion (extracellular to periplasm), no gene assigned. MetaNetX MNXR94861.
- L-alanine-D-glutamate-meso-2,6-diaminoheptanedioate [extracellular space] ⇌ L-alanine-D-glutamate-meso-2,6-diaminoheptanedioate [periplasm]. LalaDgluMdap (tripeptide) transport via diffusion (extracellular to periplasm), no gene assigned. MetaNetX MNXR94971.
- Adenine [extracellular space] ⇌ Adenine [periplasm]. Adenine transport via diffusion (extracellular to periplasm), no gene assigned. MetaNetX MNXR95445.
- 2-Aminoethylphosphonate [extracellular space] ⇌ 2-Aminoethylphosphonate [periplasm]. AEP transport via diffusion extracellular to periplasm, no gene assigned. MetaNetX MNXR95499.
- L-Alanine [extracellular space] ⇌ L-Alanine [periplasm]. L-alanine transport via diffusion (extracellular to periplasm), no gene assigned. MetaNetX MNXR95706.
- L-Asparagine [extracellular space] ⇌ L-Asparagine [periplasm]. L-asparagine transport via diffusion (extracellular to periplasm), no gene assigned. MetaNetX MNXR96069.
- Arsenite [extracellular space] ⇌ Arsenite [periplasm]. Arsenite transport via diffusion (extracellular to periplasm), no gene assigned. MetaNetX MNXR96073.
- Cadmium [extracellular space] ⇌ Cadmium [periplasm]. Cadmium (Cd+2) transport via diffusion (extracellular to periplasm), no gene assigned. Rhea 28707, 28708; MetaNetX MNXR96499.
- Choline [extracellular space] ⇌ Choline [periplasm]. Choline transport via diffusion (extracellular to periplasm), no gene assigned. Rhea 32751, 32752; MetaNetX MNXR96693.
- Cellobiose [extracellular space] ⇌ Cellobiose [periplasm]. Cellobiose transport transport via diffusion extracellular to periplasm, no gene assigned. MetaNetX MNXR96760.
- Chloramphenicol [extracellular space] ⇌ Chloramphenicol [periplasm]. Chloramphenicol transport via diffusion (extracellular to periplasm), no gene assigned. Rhea 35287, 35288; MetaNetX MNXR96808.
- CO2 [extracellular space] ⇌ CO2 [periplasm]. CO2 transport via diffusion (extracellular to periplasm), spontaneous (no gene). MetaNetX MNXR96810.
- DAMP [extracellular space] ⇌ DAMP [periplasm]. DAMP transport via diffusion (extracellular to periplasm), no gene assigned. MetaNetX MNXR97136.
- 1,5-Diaminopentane [extracellular space] ⇌ 1,5-Diaminopentane [periplasm]. 1,5-Diaminopentane transport via diffusion (extracellular to periplasm), no gene assigned. MetaNetX MNXR97147.
- Decanoate (n-C10:0) [extracellular space] ⇌ Decanoate (n-C10:0) [periplasm]. Decanoate transport via diffusion (extracellular to periplasm), no gene assigned. MetaNetX MNXR97181.
- DCMP [extracellular space] ⇌ DCMP [periplasm]. DCMP transport via diffusion (extracellular to periplasm), no gene assigned. MetaNetX MNXR97186.
- DGMP [extracellular space] ⇌ DGMP [periplasm]. DGMP transport via diffusion (extracellular to periplasm), no gene assigned. MetaNetX MNXR97322.
- DIMP C10H12N4O7P [extracellular space] ⇌ DIMP C10H12N4O7P [periplasm]. DIMP transport via diffusion (extracellular to periplasm), no gene assigned. MetaNetX MNXR97463.
- Doxorubicin [extracellular space] ⇌ Doxorubicin [periplasm]. Doxorubicin transport via diffusion (extracellular to periplasm), no gene assigned. Rhea 35079, 35080; MetaNetX MNXR97760.
- Deoxyribose [extracellular space] ⇌ Deoxyribose [periplasm]. Deoxyribose transport via diffusion extracellular to periplasm, no gene assigned. MetaNetX MNXR97783.
- DTMP [extracellular space] ⇌ DTMP [periplasm]. DTMP transport via diffusion (extracellular to periplasm), no gene assigned. MetaNetX MNXR97806.
- DUMP [extracellular space] ⇌ DUMP [periplasm]. DUMP transport via diffusion (extracellular to periplasm), no gene assigned. MetaNetX MNXR97813.
- D-Lactate [extracellular space] ⇌ D-Lactate [periplasm]. D-lactate transport via diffusion (extracellular to periplasm), no gene assigned. MetaNetX MNXR97840.
- Fe2+ [extracellular space] ⇌ Fe2+ [periplasm]. Iron (II) transport via diffusion (extracellular to periplasm), encoded by k141_23_8. Rhea 28486, 28487; MetaNetX MNXR99505.
- D-Fructose [extracellular space] ⇌ D-Fructose [periplasm]. D-fructose transport via diffusion (extracellular to periplasm), no gene assigned. MetaNetX MNXR99663.
- L-Fucose [extracellular space] ⇌ L-Fucose [periplasm]. L-fucose transport via diffusion (extracellular to periplasm), no gene assigned. MetaNetX MNXR99704.
- Fusidic acid [extracellular space] ⇌ Fusidic acid [periplasm]. Fusidic acid transport via diffusion (extracellular to periplasm), no gene assigned. Rhea 35103, 35104; MetaNetX MNXR99717.
- Beta D-Galactose [extracellular space] ⇌ Beta D-Galactose [periplasm]. Beta D-galactose transport via diffusion (extracellular to periplasm), no gene assigned. MetaNetX MNXR99953.
- D-Galactarate [extracellular space] ⇌ D-Galactarate [periplasm]. D-galactarte transport via diffusion (extracellular to periplasm), no gene assigned. Rhea 28478, 28479; MetaNetX MNXR99963.
- D-Glucuronate [extracellular space] ⇌ D-Glucuronate [periplasm]. D-glucuronat transport via diffusion (extracellular to periplasm), no gene assigned. MetaNetX MNXR100235.
- L-Glutamine [extracellular space] ⇌ L-Glutamine [periplasm]. L-glutamine transport via diffusion (extracellular to periplasm), no gene assigned. MetaNetX MNXR100259.
- Glycerol 3-phosphate [extracellular space] ⇌ Glycerol 3-phosphate [periplasm]. Glycerol-3-phosphate transport via diffusion (extracellular to periplasm), no gene assigned. Rhea 34967, 34968; MetaNetX MNXR100308.
- Glycolate [extracellular space] ⇌ Glycolate [periplasm]. Glycolate transport via diffusion (extracellular to periplasm), no gene assigned. Rhea 29447, 29448; MetaNetX MNXR100333.
- Hydrogen peroxide [extracellular space] ⇌ Hydrogen peroxide [periplasm]. Hydrogen peroxide transport via diffusion (external), spontaneous (no gene). MetaNetX MNXR98640.
- H2O [extracellular space] ⇌ H2O [periplasm]. H2O transport via diffusion (extracellular to periplasm), spontaneous (no gene). Rhea 29667, 29668; MetaNetX MNXR98641.
- Hydrogen [extracellular space] ⇌ Hydrogen [periplasm]. Hydrogen transport via diffusion (extracellular to periplasm), encoded by k141_115_13 and k141_115_15. MetaNetX MNXR100495.
- Hexanoate (n-C6:0) [extracellular space] ⇌ Hexanoate (n-C6:0) [periplasm]. Hexanoate transport via diffusion (extracellular to periplasm), no gene assigned. MetaNetX MNXR100750.
- L-Isoleucine [extracellular space] ⇌ L-Isoleucine [periplasm]. L-isoleucine transport via diffusion (extracellular to periplasm), no gene assigned. MetaNetX MNXR100824.
- Indole [extracellular space] ⇌ Indole [periplasm]. Indole transport via diffusion (extracellular to periplasm), no gene assigned. MetaNetX MNXR100836.
- L-alanine-L-glutamate [extracellular space] ⇌ L-alanine-L-glutamate [periplasm]. L-alanyl-L-glutamate transport via diffusion (extracellular to periplasm), no gene assigned. Rhea 35135, 35136; MetaNetX MNXR101005.
- L-Leucine [extracellular space] ⇌ L-Leucine [periplasm]. L-leucine transport via diffusion (extracellular to periplasm), no gene assigned. MetaNetX MNXR101057.
- L-Lyxose [extracellular space] ⇌ L-Lyxose [periplasm]. L-Lyxose transport via diffusion (extracellular to periplasm), no gene assigned. MetaNetX MNXR101272.
- L-Lactate [extracellular space] ⇌ L-Lactate [periplasm]. L-lactate transport via diffusion (extracellular to periplasm), no gene assigned. Rhea 34987, 34988; MetaNetX MNXR100999.
- Methanol [extracellular space] ⇌ Methanol [periplasm]. Methanol transport via diffusion (extracellular to periplasm), spontaneous (no gene). Rhea 34871, 34872; MetaNetX MNXR101464.
- L-Methionine [extracellular space] ⇌ L-Methionine [periplasm]. L-methionine transport via diffusion (extracellular to periplasm), no gene assigned. MetaNetX MNXR101493.
- Magnesium [extracellular space] ⇌ Magnesium [periplasm]. Magnesium (Mg+2) transport via diffusion (extracellular to periplasm), encoded by k141_115_72. Rhea 29827, 29828; MetaNetX MNXR101507.
- Ammonium [extracellular space] ⇌ Ammonium [periplasm]. Ammonia transport via diffusion (extracellular to periplasm), spontaneous (no gene). Rhea 28747, 28748; MetaNetX MNXR101950.
- Nitrite [extracellular space] ⇌ Nitrite [periplasm]. Nitrite transport via diffusion (extracellular to periplasm), no gene assigned. Rhea 28983, 28984; MetaNetX MNXR101912.
- Nitrate [extracellular space] ⇌ Nitrate [periplasm]. Nitrate transport via diffusion (extracellular to periplasm), no gene assigned. Rhea 34923, 34924; MetaNetX MNXR101992.
- O2 [extracellular space] ⇌ O2 [periplasm]. Oxygen transport via diffusion (extracellular to periplasm), spontaneous (no gene). MetaNetX MNXR102090.
- Octanoate (n-C8:0) [extracellular space] ⇌ Octanoate (n-C8:0) [periplasm]. Octanoate transport via diffusion (extracellular to periplasm), no gene assigned. Rhea 29759, 29760; MetaNetX MNXR99126.
- Phenylacetaldehyde [extracellular space] ⇌ Phenylacetaldehyde [periplasm]. Phenethylacetaldehyde transport via diffusion (extracellular to periplasm), no gene assigned. MetaNetX MNXR102312.
- Phenethylamine [extracellular space] ⇌ Phenethylamine [periplasm]. Phenethylamine transport via diffusion (extracellular to periplasm), no gene assigned. Rhea 29743, 29744; MetaNetX MNXR102462.
- L-Prolinylglycine [extracellular space] ⇌ L-Prolinylglycine [periplasm]. L-Prolinylglycine transport via diffusion (extracellular to periplasm), no gene assigned. MetaNetX MNXR103191.
- L-Proline [extracellular space] ⇌ L-Proline [periplasm]. L-proline transport via diffusion (extracellular to periplasm), no gene assigned. MetaNetX MNXR103213.
- D-Ribose [extracellular space] ⇌ D-Ribose [periplasm]. Ribose transport via diffusion (extracellular to periplasm), no gene assigned. MetaNetX MNXR104036.
- L-Rhamnose [extracellular space] ⇌ L-Rhamnose [periplasm]. L-rhamnose transport via diffusion (extracellular to periplasm), no gene assigned. Rhea 34995, 34996; MetaNetX MNXR104042.
- Selenate [extracellular space] ⇌ Selenate [periplasm]. Selenate transport via diffusion (extracellular to periplasm), no gene assigned. Rhea 34887, 34888; MetaNetX MNXR104327.
- L-Serine [extracellular space] ⇌ L-Serine [periplasm]. L-serine transport via diffusion (extracellular to periplasm), no gene assigned. Rhea 35031, 35032; MetaNetX MNXR104354.
- Sulfite [extracellular space] ⇌ Sulfite [periplasm]. Sulfite transport via diffusion (extracellular to periplasm), no gene assigned. MetaNetX MNXR104460.
- Sulfate [extracellular space] ⇌ Sulfate [periplasm]. Sulfate transport via diffusion (extracellular to periplasm), encoded by k141_47_101. Rhea 34983, 34984; MetaNetX MNXR104469.
- D-tartrate [extracellular space] ⇌ D-tartrate [periplasm]. D-tartrate transport via diffusion (extracellular to periplasm), no gene assigned. Rhea 35199, 35200; MetaNetX MNXR104722.
- L-Threonine [extracellular space] ⇌ L-Threonine [periplasm]. L-threonine transport via diffusion (extracellular to periplasm), no gene assigned. Rhea 35019, 35020; MetaNetX MNXR104852.
- Trehalose [extracellular space] ⇌ Trehalose [periplasm]. Trehalose transport via diffusion (extracellular to periplasm), no gene assigned. Rhea 17629, 17630; MetaNetX MNXR104933.
- Thiosulfate [extracellular space] ⇌ Thiosulfate [periplasm]. Thiosulfate transport via diffusion (extracellular to periplasm), no gene assigned. Rhea 32807, 32808; MetaNetX MNXR104966.
- Tetracycline [extracellular space] ⇌ Tetracycline [periplasm]. Tetracycline transport via diffusion (extracellular to periplasm), no gene assigned. Rhea 35239, 35240; MetaNetX MNXR104976.
- UDP-N-acetyl-D-glucosamine [extracellular space] ⇌ UDP-N-acetyl-D-glucosamine [periplasm]. UDP-N-acetyl-D-glucosamine transport via diffusion (extracellular to periplasm), no gene assigned. MetaNetX MNXR105021.
- Uracil [extracellular space] ⇌ Uracil [periplasm]. Uracil transport via diffusion (extracellular to periplasm), no gene assigned. Rhea 27318, 27319; MetaNetX MNXR105147.
- L-Valine [extracellular space] ⇌ L-Valine [periplasm]. L-valine transport via diffusion (extracellular to periplasm), no gene assigned. Rhea 29703, 29704; MetaNetX MNXR105190.
- Xanthosine 5'-phosphate [extracellular space] ⇌ Xanthosine 5'-phosphate [periplasm]. XMP transport via diffusion (extracellular to periplasm), no gene assigned. MetaNetX MNXR105231.
- D-Xylose [extracellular space] ⇌ D-Xylose [periplasm]. D-xylose transport via diffusion (extracellular to periplasm), no gene assigned. MetaNetX MNXR105270.

Genes: k141_23_8, k141_115_13, k141_115_15, k141_115_72, k141_47_101

Subsystem: Transport, Outer Membrane Porin